One subsystem of KBase model GCF_001314305.1, a genome-scale metabolic model of Stenotrophomonas acidaminiphila: 17 reactions and 9 genes.
The model file names no subsystems; reactions are grouped by the subsystem or pathway that their identifiers have in BiGG, VMH, KEGG or MetaCyc, so a group may be only a fragment of its pathway.

- NAD + (S)-3-Hydroxyhexadecanoyl-CoA <=> NADH + H+ + 3-Oxopalmitoyl-CoA in the cytosol. (S)-3-Hydroxyhexadecanoyl-CoA:NAD+ oxidoreductase (EC 1.1.1.211, 1.1.1.35), encoded by AOT14_RS06240 and AOT14_RS10020 and AOT14_RS00885 and AOT14_RS10605.
- Acetyl-CoA + Myristoyl-CoA <=> CoA + 3-Oxopalmitoyl-CoA in the cytosol. myristoyl-CoA:acetylCoA C-myristoyltransferase (EC 2.3.1.155, 2.3.1.16), encoded by AOT14_RS06400 and AOT14_RS02005 and AOT14_RS10610 and AOT14_RS02520.
- Acetyl-CoA + Hexanoyl-CoA <=> CoA + 3-Oxooctanoyl-CoA in the cytosol. Hexanoyl-CoA:acetyl-CoA C-acyltransferase (EC 2.3.1.16), encoded by AOT14_RS06400 and AOT14_RS02005 and AOT14_RS10610 and AOT14_RS02520.
- NAD + (S)-Hydroxyoctanoyl-CoA <=> NADH + H+ + 3-Oxooctanoyl-CoA in the cytosol. (S)-Hydroxyoctanoyl-CoA:NAD+ oxidoreductase (EC 1.1.1.211, 1.1.1.35), encoded by AOT14_RS06240 and AOT14_RS10020 and AOT14_RS00885 and AOT14_RS10605.
- (S)-Hydroxydecanoyl-CoA <=> H2O + (2E)-Decenoyl-CoA in the cytosol. (S)-Hydroxydecanoyl-CoA hydro-lyase (EC 4.2.1.17, 4.2.1.74), encoded by AOT14_RS06240 and AOT14_RS12435 and AOT14_RS10605.
- (S)-3-Hydroxydodecanoyl-CoA <=> H2O + (2E)-Dodecenoyl-CoA in the cytosol. (S)-3-Hydroxydodecanoyl-CoA hydro-lyase (EC 4.2.1.17, 4.2.1.74), encoded by AOT14_RS06240 and AOT14_RS12435 and AOT14_RS10605.
- NAD + (S)-3-Hydroxytetradecanoyl-CoA <=> NADH + H+ + 3-Oxotetradecanoyl-CoA in the cytosol. (S)-3-Hydroxytetradecanoyl-CoA:NAD+ oxidoreductase (EC 1.1.1.211, 1.1.1.35), encoded by AOT14_RS06240 and AOT14_RS00885 and AOT14_RS10020 and AOT14_RS10605.
- Acetyl-CoA + Lauroyl-CoA <=> CoA + 3-Oxotetradecanoyl-CoA in the cytosol. Lauroyl-CoA:acetyl-CoA C-acyltransferase (EC 2.3.1.16), encoded by AOT14_RS06400 and AOT14_RS02005 and AOT14_RS10610 and AOT14_RS02520.
- (S)-3-Hydroxyhexadecanoyl-CoA <=> H2O + (2E)-Hexadecenoyl-CoA in the cytosol. (S)-3-Hydroxyhexadecanoyl-CoA hydro-lyase (EC 4.2.1.17, 4.2.1.74), encoded by AOT14_RS06240 and AOT14_RS12435 and AOT14_RS10605.
- NAD + (S)-Hydroxydecanoyl-CoA <=> NADH + H+ + 3-Oxodecanoyl-CoA in the cytosol. (S)-Hydroxydecanoyl-CoA:NAD+ oxidoreductase (EC 1.1.1.211, 1.1.1.35), encoded by AOT14_RS06240 and AOT14_RS00885 and AOT14_RS10020 and AOT14_RS10605.
- Acetyl-CoA + Octanoyl-CoA <=> CoA + 3-Oxodecanoyl-CoA in the cytosol. Octanoyl-CoA:acetyl-CoA C-acyltransferase (EC 2.3.1.16), encoded by AOT14_RS06400 and AOT14_RS02005 and AOT14_RS02520 and AOT14_RS10610.
- (S)-Hydroxyoctanoyl-CoA <=> H2O + (2E)-Octenoyl-CoA in the cytosol. (S)-Hydroxyoctanoyl-CoA hydro-lyase (EC 4.2.1.17, 4.2.1.74), encoded by AOT14_RS06240 and AOT14_RS12435 and AOT14_RS10605.
- Acetyl-CoA + Decanoyl-CoA <=> CoA + 3-Oxododecanoyl-CoA in the cytosol. Decanoyl-CoA:acetyl-CoA C-acyltransferase (EC 2.3.1.16), encoded by AOT14_RS06400 and AOT14_RS02005 and AOT14_RS02520 and AOT14_RS10610.
- NAD + (S)-3-Hydroxydodecanoyl-CoA <=> NADH + H+ + 3-Oxododecanoyl-CoA in the cytosol. (S)-3-Hydroxydodecanoyl-CoA:NAD+ oxidoreductase (EC 1.1.1.211, 1.1.1.35), encoded by AOT14_RS06240 and AOT14_RS00885 and AOT14_RS10020 and AOT14_RS10605.
- NAD + (S)-Hydroxyhexanoyl-CoA <=> NADH + H+ + 3-Oxohexanoyl-CoA in the cytosol. (S)-Hydroxyhexanoyl-CoA:NAD+ oxidoreductase (EC 1.1.1.211, 1.1.1.35), encoded by AOT14_RS06240 and AOT14_RS00885 and AOT14_RS10020 and AOT14_RS10605.
- Acetyl-CoA + Butyryl-CoA <=> CoA + 3-Oxohexanoyl-CoA in the cytosol. butanoyl-CoA:acetyl-CoA C-butanoyltransferase (EC 2.3.1.16, 2.3.1.9), encoded by (AOT14_RS06400 and AOT14_RS02005 and AOT14_RS02520 and AOT14_RS10610) or (AOT14_RS06400 and AOT14_RS02005 and AOT14_RS02520 and AOT14_RS10610).
- (S)-3-Hydroxytetradecanoyl-CoA <=> H2O + (2E)-Tetradecenoyl-CoA in the cytosol. (S)-3-Hydroxytetradecanoyl-CoA hydro-lyase (EC 4.2.1.17, 4.2.1.74), encoded by AOT14_RS06240 and AOT14_RS12435 and AOT14_RS10605.

Genes: AOT14_RS06240, AOT14_RS10020, AOT14_RS00885, AOT14_RS10605, AOT14_RS06400, AOT14_RS02005, AOT14_RS10610, AOT14_RS02520, AOT14_RS12435

Subsystem: Fatty acid elongation